azospira_genomic (mishakula-group/community_sampling): 5,6-dimethylbenzimidazole biosynthesis I (aerobic)
Organism: an organism or community that the file does not name
3 reactions and 1 gene.
The model file names no subsystems; reactions are grouped by the subsystem or pathway that their identifiers have in BiGG, VMH, KEGG or MetaCyc, so a group may be only a fragment of its pathway.

- ATP0 [oryzae_c] + Riboflavin0 [oryzae_c] + 0.01 oryzae_RBFK_oryzae_c upper bound [fraction_reaction] => H+0 [oryzae_c] + ADP0 [oryzae_c] + FMN0 [oryzae_c]. ATP:riboflavin 5'-phosphotransferase (EC 2.7.1.26), encoded by oryzae_NC_016616_1_3766012_3765137. KEGG R00549; MetaNetX MNXR103429.
- 2 H+0 [oryzae_c] + NADH0 [oryzae_c] + FMN0 [oryzae_c] + 0.01 oryzae_FMNRx_oryzae_c lower bound [fraction_reaction] => NAD0 [oryzae_c] + FMNH20 [oryzae_c]. FMNH2:NAD+ oxidoreductase (EC 1.5.1.39), no gene assigned. KEGG R05705; MetaNetX MNXR99607.
- 2 H+0 [oryzae_c] + NADPH0 [oryzae_c] + FMN0 [oryzae_c] + 0.01 oryzae_FLDO_oryzae_c lower bound [fraction_reaction] => NADP0 [oryzae_c] + FMNH20 [oryzae_c]. FMNH2:NADP+ oxidoreductase (EC 1.5.1.39), no gene assigned. KEGG R05706; MetaNetX MNXR99597.